AGORA2 Streptococcus mutans TCI 249: Thiamine metabolism
Organism: Streptococcus mutans TCI 249
5 reactions and 9 genes.

reaction | equation | compartment | EC | gene rule | PMID
THMTP: Thiamine-Triphosphatase | H2O + thiamine(1+) triphosphate(4-) → H+ + phosphate + Thiamine diphosphate | cytosol | 3.6.1.28 | hisE [WP_002263183.1] | -
THZPSN: thiazole phosphate synthesis | ATP + L-cysteine + 1-deoxy-D-xylulose 5-phosphate + L-tyrosine → 4-Hydroxy-benzyl alcohol + 4-Methyl-5-(2-phosphoethyl)-thiazole + L-alanine + AMP + CO2 + H2O + H+ + Diphosphate | cytosol | - | unknown genes and (WP_002269033.1 or I6L88_RS04155 [WP_002262287.1] or KAS_RS0104775) and unknown genes | -
TMDPK: Thiamin Pyrophosphokinase (Ec 2.7.6.2) | ATP + Thiamin → AMP + H+ + Thiamine diphosphate | cytosol | 2.7.6.2 | KAS_RS0101615 | -
TMN: thiaminase | H2O + Thiamin → 4-Amino-5-hydroxymethyl-2-methylpyrimidine + 4-Methyl-5-(2-hydroxyethyl)-thiazole + H+ | cytosol | 3.5.99.2 | nagB [WP_002261905.1] or KAS_RS0102905 | -
TMPK: thiamine-phosphate kinase | ATP + Thiamin monophosphate → ADP + Thiamine diphosphate | cytosol | 2.7.4.16 | KAS_RS0104220 or WP_002271088.1 | -